Path2Models BMID000000142623: Methane metabolism
Organism: Staphylococcus aureus subsp. aureus T0131
23 reactions and 31 genes.
The model assigns no subsystems; reactions are grouped by the KEGG pathway of their KEGG reaction, so a group may be only a fragment of its pathway. Arrows are two-way because the pipeline did not curate directions.

- D-fructofuranose 1,6-bisphosphate(4-) <-> D-glyceraldehyde 3-phosphate + glycerone phosphate in the intracellular. D-fructose-1,6-bisphosphate D-glyceraldehyde-3-phosphate-lyase (glycerone-phosphate-forming) (EC 4.1.2.13), encoded by SAT0131_02288 or SAT0131_02838.
- H(+) + ADP + glycerone phosphate <-> ATP + glycerone in the intracellular. ATP:glycerone phosphotransferase (EC 2.7.1.29), encoded by SAT0131_00720 or SAT0131_00721.
- H(+) + D-fructofuranose 1,6-bisphosphate(4-) + ADP <-> ATP + beta-D-fructofuranose 6-phosphate(2-) in the intracellular. ATP:D-fructose-6-phosphate 1-phosphotransferase (EC 2.7.1.11), encoded by SAT0131_01802 or SAT0131_02718.
- H2O + D-fructofuranose 1,6-bisphosphate(4-) <-> beta-D-fructofuranose 6-phosphate(2-) + phosphate in the intracellular. D-Fructose-1,6-bisphosphate 1-phosphohydrolase (EC 3.1.3.11), encoded by SAT0131_02718 or SAT0131_01802.
- beta-D-fructofuranose 6-phosphate(2-) <-> D-arabino-hex-3-ulose 6-phosphate(2-) in the intracellular. D-arabino-hex-3-ulose-6-phosphate isomerase (EC 5.3.1.27), encoded by SAT0131_00632.
- D-ribulose 5-phosphate(2-) + formaldehyde <-> D-arabino-hex-3-ulose 6-phosphate(2-) in the intracellular. D-arabino-hex-3-ulose-6-phosphate formaldehyde-lyase (D-ribulose-5-phosphate-forming) (EC 4.1.2.-, 4.1.2.43), encoded by SAT0131_00631.
- CoA + acetyl phosphate(2-) <-> acetyl-CoA(4-) + phosphate in the intracellular. acetyl-CoA:phosphate acetyltransferase (EC 2.3.1.8), encoded by SAT0131_00650.
- diphosphate(3-) + AMP + acetyl-CoA(4-) <-> CoA + acetate + ATP in the intracellular. Acetate:CoA ligase (AMP-forming) (EC 6.2.1.1), encoded by SAT0131_01837 or SAT0131_02842.
- acetyl phosphate(2-) + ADP <-> acetate + ATP in the intracellular. ATP:acetate phosphotransferase (EC 2.7.2.1, 2.7.2.15), encoded by SAT0131_01814.
- H(+) + CO(2) + reduced ferredoxin + acetyl-CoA(4-) <-> CoA + oxidized ferredoxin + pyruvate in the intracellular. pyruvate:ferredoxin 2-oxidoreductase (CoA-acetylating) (EC 1.2.7.-, 1.2.7.1), encoded by SAT0131_00212 or SAT0131_01130 or SAT0131_01131 or SAT0131_01132 or SAT0131_01134 or SAT0131_01612.
- H2O + pyruvate + ATP <-> 2 H(+) + AMP + phosphoenolpyruvate + phosphate in the intracellular. ATP:pyruvate,water phosphotransferase (EC 2.7.9.2), encoded by SAT0131_01801.
- H2O + phosphoenolpyruvate <-> 2-phospho-D-glycerate in the intracellular. 2-phospho-D-glycerate hydro-lyase (phosphoenolpyruvate-forming) (EC 4.2.1.11), encoded by SAT0131_00849.
- 3-phospho-D-glycerate <-> 2-phospho-D-glycerate in the intracellular. 2-Phospho-D-glycerate 2,3-phosphomutase (EC 5.4.2.1, 5.4.2.4), encoded by SAT0131_00408 or SAT0131_00848 or SAT0131_00899 or SAT0131_02608.
- H(+) + oxaloacetate + phosphate <-> CO(2) + H2O + phosphoenolpyruvate in the intracellular. phosphate:oxaloacetate carboxy-lyase (adding phosphate;phosphoenolpyruvate-forming) (EC 4.1.1.31), encoded by SAT0131_01905.
- formate + NAD(+) <-> NADH(2-) + CO(2) in the intracellular. Formate:NAD+ oxidoreductase (EC 1.2.1.2), encoded by SAT0131_00168 or SAT0131_02488.
- formate + NADP(+) <-> CO(2) + NADPH in the intracellular. formate:NADP+ oxidoreductase (EC 1.2.1.2, 1.2.1.43), encoded by SAT0131_00168 or SAT0131_02488.
- H(+) + NADH(2-) + 3-phospho-hydroxypyruvate <-> 3-phospho-D-glycerate + NAD(+) in the intracellular. 3-Phospho-D-glycerate:NAD+ 2-oxidoreductase (EC 1.1.1.95), encoded by SAT0131_01827.
- H(+) + NADH(2-) + formaldehyde <-> methanol + NAD(+) in the intracellular. methanol:NAD+ oxidoreductase (EC 1.1.1.244), encoded by SAT0131_01405.
- hydrogen peroxide + formaldehyde <-> methanol + dioxygen in the intracellular. Methanol:oxygen oxidereductase (EC 1.1.3.13), encoded by SAT0131_01405.
- 2 H(+) + 2 ferrocytochrome c + formaldehyde <-> methanol + 2 ferricytochrome c in the intracellular. methanol:ferricytochrome-c oxidoreductase (EC 1.1.2.7), encoded by SAT0131_01405.
- (6R)-5,10-methylenetetrahydrofolate + H2O + glycine <-> L-serine + (6S)-5,6,7,8-tetrahydrofolate in the intracellular. 5,10-Methylenetetrahydrofolate:glycine hydroxymethyltransferase (EC 2.1.2.1), encoded by SAT0131_02275 or SAT0131_01630.
- H2O + glycine + 5,10-methylenetetrahydromethanopterin(3-) <-> L-serine + 5,6,7,8-tetrahydromethanopterin(3-) in the intracellular. 5,10-methylenetetrahydromethanopterin:glycine hydroxymethyltransferase (EC 2.1.2.-, 2.1.2.1), encoded by SAT0131_02275.
- L-serine + glyoxylate <-> glycine + 3-hydroxypyruvate in the intracellular. L-Serine:glyoxylate aminotransferase (EC 2.6.1.45), encoded by SAT0131_02275.